895 (emmaatlls/git_repository_emma): PHAs Metabolism
Organism: an organism or community that the file does not name
91 reactions and 3 genes.
The model file names no subsystems; reactions are grouped by the subsystem or pathway that their identifiers have in BiGG, VMH, KEGG or MetaCyc, so a group may be only a fragment of its pathway.

- (R)-3-Hydroxytetradecanoyl-[acyl-carrier protein] + Coenzyme A <-> Acyl carrier protein + (R)-3-hydroxytetradecanoyl-coa in the cytosol. 3 Hydroxyacyl ACPCoA Transacylase, no gene assigned.
- (R)-3-hydroxytetradecanoyl-coa <-> H2O + Trans-Tetradec-2-enoyl-CoA in the cytosol. 3 hydroxyacyl Coa dehydratase   3R  3 hydroxytetradecanoyl CoA, encoded by OKGECE_01915.
- (R)-3-hydroxytetradecanoyl-coa + H2O -> 3 Hydroxytetradecanoic acid + Coenzyme A + H+ in the cytosol. R hydroxy acyl CoA thioesterase  C140, encoded by OKGECE_00998.
- 3 Hydroxytetradecanoic acid + ATP + Coenzyme A -> (R)-3-hydroxytetradecanoyl-coa + AMP + Diphosphate in the cytosol. R 3 Hydroxyacid Acyl CoA Synthetase  C140, no gene assigned.
- 3-Oxotetradecanoyl-CoA + H+ + Nicotinamide adenine dinucleotide phosphate - reduced <-> (R)-3-hydroxytetradecanoyl-coa + Nicotinamide adenine dinucleotide phosphate in the cytosol. 3R  3 Hydroxyacyl CoANADP oxidoreductase (EC 1.1.1.36), encoded by OKGECE_03205.
- 3 Hydroxy 4 acetylthiobutanyl CoA + H2O -> 3 Hydroxy 4 acetylthiobutanoic acid + Coenzyme A + H+ in the cytosol. 3 Hydroxy 4 Acetylthiobutanoyl CoA Hydrolase, encoded by OKGECE_00998.
- 3 Hydroxpypentoyl CoA <-> H2O + Pent-2-enoyl-CoA in the cytosol. 3 hydroxyacyl Coa dehydratase   3R  3 hydroxypentanoyl CoA, encoded by OKGECE_01915.
- 3 Hydroxpypentoyl CoA + H2O -> 3 Hydroxypentanoic acid + Coenzyme A + H+ in the cytosol. R hydroxy acyl CoA thioesterase  C50, encoded by OKGECE_00998.
- 3-Oxodecanoyl-CoA + H+ + Nicotinamide adenine dinucleotide phosphate - reduced <-> (R)-Hydroxydecanoyl-CoA + Nicotinamide adenine dinucleotide phosphate in the cytosol. 3R  3 Hydroxyacyl CoANADP oxidoreductase (EC 1.1.1.36), encoded by OKGECE_03205.
- (R)-Hydroxydecanoyl-CoA <-> Trans-Dec-2-enoyl-CoA + H2O in the cytosol. 3 hydroxyacyl Coa dehydratase   3R  3 hydroxydecanoyl CoA, encoded by OKGECE_01915.
- (R)-Hydroxydecanoyl-CoA + H2O -> 3 hydroxydecanoic acid + Coenzyme A + H+ in the cytosol. R hydroxy acyl CoA thioesterase  C100, encoded by OKGECE_00998.
- 3 hydroxydecanoic acid + ATP + Coenzyme A -> (R)-Hydroxydecanoyl-CoA + AMP + Diphosphate in the cytosol. R 3 Hydroxyacid Acyl CoA Synthetase  C100, no gene assigned.
- 3 oxo 4Z decenoyl CoA + H+ + Nicotinamide adenine dinucleotide phosphate - reduced <-> 3 Hydroxy 4Z decenoyl CoA + Nicotinamide adenine dinucleotide phosphate in the cytosol. 3R  3 Hydroxyacyl CoANADP oxidoreductase, encoded by OKGECE_03205.
- 3 Hydroxy 4Z decenoyl CoA <-> 2 trans 4 cis decadienoyl CoA + H2O in the cytosol. 3 hydroxyacyl Coa dehydratase   R  3 hydroxy  4Z  decenyl CoA, encoded by OKGECE_01915.
- 3 Hydroxy 4Z decenoyl CoA + H2O -> 3 Hydroxy 4Z decenic acid + Coenzyme A + H+ in the cytosol. R hydroxy phenyl acyl CoA thioesterase  C101, encoded by OKGECE_00998.
- 3-Oxododecanoyl-CoA + H+ + Nicotinamide adenine dinucleotide phosphate - reduced <-> (R)-3-Hydroxydodecanoyl-CoA + Nicotinamide adenine dinucleotide phosphate in the cytosol. R  Hydroxyacyl CoANADP oxidoreductase, encoded by OKGECE_03205.
- (R)-3-Hydroxydodecanoyl-CoA <-> Trans-Dodec-2-enoyl-CoA + H2O in the cytosol. 3 hydroxyacyl Coa dehydratase   3R  3 hydroxydodecanoyl CoA, encoded by OKGECE_01915.
- (R)-3-Hydroxydodecanoyl-CoA + H2O -> 3 Hydroxydodecanoic acid + Coenzyme A + H+ in the cytosol. R hydroxy acyl CoA thioesterase  C120, encoded by OKGECE_00998.
- 3 Hydroxydodecanoic acid + ATP + Coenzyme A -> (R)-3-Hydroxydodecanoyl-CoA + AMP + Diphosphate in the cytosol. R 3 Hydroxyacid Acyl CoA Synthetase  C120, no gene assigned.
- 3 oxo 5Z dodedecenyl CoA + H+ + Nicotinamide adenine dinucleotide phosphate - reduced <-> (R)-Hydroxydodecanoyl-5-en-CoA + Nicotinamide adenine dinucleotide phosphate in the cytosol. R  Hydroxyacyl CoANADP oxidoreductase, encoded by OKGECE_03205.
- (R)-Hydroxydodecanoyl-5-en-CoA <-> Trans cis dodedeca 2 5 dienoyl CoA + H2O in the cytosol. 3 hydroxyacyl Coa dehydratase   3R  3 hydroxy  5Z  dodedecenyl CoA, encoded by OKGECE_01915.
- (R)-Hydroxydodecanoyl-5-en-CoA + H2O -> 3 Hydroxydodecanoic 5 en acid + Coenzyme A + H+ in the cytosol. R hydroxy acyl CoA thioesterase  C121, encoded by OKGECE_00998.
- 3 Hydroxydodecanoic 5 en acid + ATP + Coenzyme A -> (R)-Hydroxydodecanoyl-5-en-CoA + AMP + Diphosphate in the cytosol. R 3 Hydroxyacid Acyl CoA Synthetase  C121, no gene assigned.
- 3 oxo 6Z dodedecenyl CoA + H+ + Nicotinamide adenine dinucleotide phosphate - reduced <-> 3 hydroxy 6Z dodedecenyl CoA + Nicotinamide adenine dinucleotide phosphate in the cytosol. R  Hydroxyacyl CoANADP oxidoreductase, encoded by OKGECE_03205.
- 3 hydroxy 6Z dodedecenyl CoA <-> Trans cis dodedec 2 6 dienoyl CoA + H2O in the cytosol. 3 hydroxyacyl Coa dehydratase   R  3 hydroxy  6Z  dodedecenyl CoA, encoded by OKGECE_01915.
- 3 hydroxy 6Z dodedecenyl CoA + H2O -> 3 Hydroxydodecanoic 6 en acid + Coenzyme A + H+ in the cytosol. R hydroxy acyl CoA thioesterase  C121d6, encoded by OKGECE_00998.
- 3 Hydroxydodecanoic 6 en acid + ATP + Coenzyme A -> 3 hydroxy 6Z dodedecenyl CoA + AMP + Diphosphate in the cytosol. R 3 Hydroxyacid Acyl CoA Synthetase  C121d6, no gene assigned.
- 3 oxo 5Z tetradecenyl CoA + H+ + Nicotinamide adenine dinucleotide phosphate - reduced <-> 3 hydroxy 5Z tetradecenyl CoA + Nicotinamide adenine dinucleotide phosphate in the cytosol. R  Hydroxyacyl CoANADP oxidoreductase, encoded by OKGECE_03205.
- 3 hydroxy 5Z tetradecenyl CoA <-> H2O + Trans cis tetradeca 2 5 dienoyl CoA in the cytosol. 3 hydroxyacyl Coa dehydratase   3R  3 hydroxy  5Z  tetradecenyl CoA, encoded by OKGECE_01915.
- 3 hydroxy 5Z tetradecenyl CoA + H2O -> 3 hydroxy 5Z tetradecenic acid + Coenzyme A + H+ in the cytosol. R hydroxy acyl CoA thioesterase  C141, encoded by OKGECE_00998.
- 3 hydroxy 5Z tetradecenic acid + ATP + Coenzyme A -> 3 hydroxy 5Z tetradecenyl CoA + AMP + Diphosphate in the cytosol. R 3 Hydroxyacid Acyl CoA Synthetase  C141, no gene assigned.
- 3 oxo 7Z tetradecenyl CoA + H+ + Nicotinamide adenine dinucleotide phosphate - reduced <-> (R)-3-hydroxy-cis-myristol-7-eoyl-CoA + Nicotinamide adenine dinucleotide phosphate in the cytosol. R  Hydroxyacyl CoANADP oxidoreductase, encoded by OKGECE_03205.
- (R)-3-hydroxy-cis-myristol-7-eoyl-CoA <-> H2O + Trans cis tetradeca 2 7 dienoyl CoA in the cytosol. 3 hydroxyacyl Coa dehydratase   3R  3 hydroxy  7Z  tetradecenyl CoA, encoded by OKGECE_01915.
- (R)-3-hydroxy-cis-myristol-7-eoyl-CoA + H2O -> 3 hydroxy cis myristol 7 en + Coenzyme A + H+ in the cytosol. R hydroxy acyl CoA thioesterase  C141, encoded by OKGECE_00998.
- 3 hydroxy cis myristol 7 en + ATP + Coenzyme A -> (R)-3-hydroxy-cis-myristol-7-eoyl-CoA + AMP + Diphosphate in the cytosol. R 3 Hydroxyacid Acyl CoA Synthetase  C141, no gene assigned.
- 3 oxo 5Z 8Z tetradec dienyl CoA + H+ + Nicotinamide adenine dinucleotide phosphate - reduced <-> 3 hydroxy 5Z 8Z tetradecedienyl CoA + Nicotinamide adenine dinucleotide phosphate in the cytosol. R  Hydroxyacyl CoANADP oxidoreductase, encoded by OKGECE_03205.
- 3 hydroxy 5Z 8Z tetradecedienyl CoA <-> H2O + Trans cis cis tetradec 2 5 8 trienoyl CoA in the cytosol. 3 hydroxyacyl Coa dehydratase   3R  3 hydroxy 5Z 8Z  tetradecedienyl CoA, encoded by OKGECE_01915.
- 3 hydroxy 5Z 8Z tetradecedienyl CoA + H2O -> 3 hydroxy 5Z 8Z tetradecedienic acid + Coenzyme A + H+ in the cytosol. R hydroxy acyl CoA thioesterase  C142, encoded by OKGECE_00998.
- 3 hydroxy 5Z 8Z tetradecedienic acid + ATP + Coenzyme A -> 3 hydroxy 5Z 8Z tetradecedienyl CoA + AMP + Diphosphate in the cytosol. R 3 Hydroxyacid Acyl CoA Synthetase  C142, no gene assigned.
- 3-Oxohexanoyl-CoA + H+ + Nicotinamide adenine dinucleotide phosphate - reduced <-> (R)-Hydroxyhexanoyl-CoA + Nicotinamide adenine dinucleotide phosphate in the cytosol. 3R  3 Hydroxyacyl CoANADP oxidoreductase (EC 1.1.1.36), encoded by OKGECE_03205.
- (R)-Hydroxyhexanoyl-CoA <-> H2O + Trans-Hex-2-enoyl-CoA in the cytosol. 3 hydroxyacyl Coa dehydratase   3R  3 hydroxyhexanoyl CoA, encoded by OKGECE_01915.
- (R)-Hydroxyhexanoyl-CoA + H2O -> 3 hydroxyhexanoic acid + Coenzyme A + H+ in the cytosol. R hydroxy acyl CoA thioesterase  C60, encoded by OKGECE_00998.
- 3 hydroxyhexanoic acid + ATP + Coenzyme A -> (R)-Hydroxyhexanoyl-CoA + AMP + Diphosphate in the cytosol. R 3 Hydroxyacid Acyl CoA Synthetase  C60, no gene assigned.
- 3 oxoheptanoyl CoA + H+ + Nicotinamide adenine dinucleotide phosphate - reduced <-> 3 Hydroxyheptanoyl CoA + Nicotinamide adenine dinucleotide phosphate in the cytosol. 3R  3 Hydroxyacyl CoANADP oxidoreductase, encoded by OKGECE_03205.
- 3 Hydroxyheptanoyl CoA <-> H2O + Hep 2 enoyl CoA in the cytosol. 3 hydroxyacyl Coa dehydratase   3R  3 hydroxyheptanoyl CoA, encoded by OKGECE_01915.
- 3 Hydroxyheptanoyl CoA + H2O -> 3 hydroxyheptanoic acid + Coenzyme A + H+ in the cytosol. R hydroxy acyl CoA thioesterase  C70, encoded by OKGECE_00998.
- 3 hydroxyheptanoic acid + ATP + Coenzyme A -> 3 Hydroxyheptanoyl CoA + AMP + Diphosphate in the cytosol. R 3 Hydroxyacid Acyl CoA Synthetase  C70, no gene assigned.
- 3-Oxooctanoyl-CoA + H+ + Nicotinamide adenine dinucleotide phosphate - reduced <-> (R)-Hydroxyoctanoyl-CoA + Nicotinamide adenine dinucleotide phosphate in the cytosol. 3R  3 Hydroxyacyl CoANADP oxidoreductase (EC 1.1.1.36), encoded by OKGECE_03205.
- (R)-Hydroxyoctanoyl-CoA <-> H2O + Trans-Oct-2-enoyl-CoA in the cytosol. 3 hydroxyacyl Coa dehydratase   3R  3 hydroxyoctanoyl CoA, encoded by OKGECE_01915.
- (R)-Hydroxyoctanoyl-CoA + H2O -> 3 hydroxyoctanoic acid + Coenzyme A + H+ in the cytosol. R hydroxy acyl CoA thioesterase  C80, encoded by OKGECE_00998.
- 3 hydroxyoctanoic acid + ATP + Coenzyme A -> (R)-Hydroxyoctanoyl-CoA + AMP + Diphosphate in the cytosol. R 3 Hydroxyacid Acyl CoA Synthetase  C80, no gene assigned.
- 3 Oxononanoyl CoA + H+ + Nicotinamide adenine dinucleotide phosphate - reduced <-> 3 Hydroxynonanoyl CoA + Nicotinamide adenine dinucleotide phosphate in the cytosol. 3R  3 Hydroxyacyl CoANADP oxidoreductase, encoded by OKGECE_03205.
- 3 Hydroxynonanoyl CoA <-> H2O + Nona 2 enoyl CoA in the cytosol. 3 hydroxyacyl Coa dehydratase   3R  3 hydroxynonanoyl CoA, encoded by OKGECE_01915.
- 3 Hydroxynonanoyl CoA + H2O -> 3 hydroxynonanoic acid + Coenzyme A + H+ in the cytosol. R hydroxy acyl CoA thioesterase  C90, encoded by OKGECE_00998.
- 3 hydroxynonanoic acid + ATP + Coenzyme A -> 3 Hydroxynonanoyl CoA + AMP + Diphosphate in the cytosol. R 3 Hydroxyacid Acyl CoA Synthetase  C90, no gene assigned.
- 3 Oxophenyldecanoyl CoA + H+ + Nicotinamide adenine dinucleotide phosphate - reduced <-> 3 Hydroxyphenyldecanoyl CoA + Nicotinamide adenine dinucleotide phosphate in the cytosol. R  Hydroxyacyl CoANADP oxidoreductase, encoded by OKGECE_03205.
- 3 Hydroxyphenyldecanoyl CoA <-> H2O + Phenyl deca 2 enoyl CoA in the cytosol. 3 hydroxyacyl Coa dehydratase   3R  3 hydroxyphenyldecanoyl CoA, encoded by OKGECE_01915.
- 3 Hydroxyphenyldecanoyl CoA + H2O -> 3 Hydroxy 10 phenyldecanoic acid + Coenzyme A + H+ in the cytosol. R hydroxy phenyl acyl CoA thioesterase  Phenyl C100, encoded by OKGECE_00998.
- 3 Oxophenylbutanoyl CoA + H+ + Nicotinamide adenine dinucleotide phosphate - reduced <-> 3 Hydroxyphenylbutanoyl CoA + Nicotinamide adenine dinucleotide phosphate in the cytosol. R  Hydroxyacyl CoANADP oxidoreductase, encoded by OKGECE_03205.
- 3 Hydroxyphenylbutanoyl CoA <-> H2O + 4 Phenyl but 2 enoyl CoA in the cytosol. 3 hydroxyacyl Coa dehydratase   3R  3 hydroxyphenylbutanoyl CoA, encoded by OKGECE_01915.
- 3 Hydroxyphenylbutanoyl CoA + H2O -> 3 Hydroxyphenylbutanoic acid + Coenzyme A + H+ in the cytosol. R hydroxy phenyl acyl CoA thioesterase  Phenyl C40, encoded by OKGECE_00998.
- 3 Oxophenylpentanoyl CoA + H+ + Nicotinamide adenine dinucleotide phosphate - reduced <-> 3 Hydroxyphenylpentanoyl CoA + Nicotinamide adenine dinucleotide phosphate in the cytosol. R  Hydroxyacyl CoANADP oxidoreductase, encoded by OKGECE_03205.
- 3 Hydroxyphenylpentanoyl CoA <-> H2O + Phenyl pent 2 enoyl CoA in the cytosol. 3 hydroxyacyl Coa dehydratase   3R  3 hydroxyphenylpentanoyl CoA, encoded by OKGECE_01915.
- 3 Hydroxyphenylpentanoyl CoA + H2O -> 3 Hydroxy 5 phenylpentanoic acic + Coenzyme A + H+ in the cytosol. R hydroxy phenyl acyl CoA thioesterase  Phenyl C50, encoded by OKGECE_00998.
- 3 Hydroxy 5 phenylpentanoic acic + ATP + Coenzyme A -> 3 Hydroxyphenylpentanoyl CoA + AMP + Diphosphate in the cytosol. R 3 Hydroxyacid Acyl CoA Synthetase  Phenyl C50, no gene assigned.
- 3 Oxophenylhexanoyl CoA + H+ + Nicotinamide adenine dinucleotide phosphate - reduced <-> 3 Hydroxyphenylhexanoyl CoA + Nicotinamide adenine dinucleotide phosphate in the cytosol. R  Hydroxyacyl CoANADP oxidoreductase, encoded by OKGECE_03205.
- 3 Hydroxyphenylhexanoyl CoA <-> H2O + Phenyl hexa 2 enoyl CoA in the cytosol. 3 hydroxyacyl Coa dehydratase   3R  3 hydroxyphenylhexanoyl CoA, encoded by OKGECE_01915.
- 3 Hydroxyphenylhexanoyl CoA + H2O -> 3 Hydroxy 6 phenylhexanoic acid + Coenzyme A + H+ in the cytosol. R hydroxy phenyl acyl CoA thioesterase  Phenyl C60, encoded by OKGECE_00998.
- 3 Hydroxy 6 phenylhexanoic acid + ATP + Coenzyme A -> 3 Hydroxyphenylhexanoyl CoA + AMP + Diphosphate in the cytosol. R 3 Hydroxyacid Acyl CoA Synthetase  Phenyl C60, no gene assigned.
- 3 Oxophenylheptanoyl CoA + H+ + Nicotinamide adenine dinucleotide phosphate - reduced <-> 3 Hydroxyphenylheptanoyl CoA + Nicotinamide adenine dinucleotide phosphate in the cytosol. R  Hydroxyacyl CoANADP oxidoreductase, encoded by OKGECE_03205.
- 3 Hydroxyphenylheptanoyl CoA <-> H2O + Phenyl hepta 2 enoyl CoA in the cytosol. 3 hydroxyacyl Coa dehydratase   3R  3 hydroxyphenylheptanoyl CoA, encoded by OKGECE_01915.
- 3 Hydroxyphenylheptanoyl CoA + H2O -> 3 Hydroxy 7 phenylheptanoic acid + Coenzyme A + H+ in the cytosol. R hydroxy phenyl acyl CoA thioesterase  Phenyl C70, encoded by OKGECE_00998.
- 3 Hydroxy 7 phenylheptanoic acid + ATP + Coenzyme A -> 3 Hydroxyphenylheptanoyl CoA + AMP + Diphosphate in the cytosol. R 3 Hydroxyacid Acyl CoA Synthetase  Phenyl C70, no gene assigned.
- 3 Oxophenyloctanoyl CoA + H+ + Nicotinamide adenine dinucleotide phosphate - reduced <-> 3 Hydroxyphenyloctanoyl CoA + Nicotinamide adenine dinucleotide phosphate in the cytosol. R  Hydroxyacyl CoANADP oxidoreductase, encoded by OKGECE_03205.
- 3 Hydroxyphenyloctanoyl CoA <-> H2O + Phenyl octa 2 enoyl CoA in the cytosol. 3 hydroxyacyl Coa dehydratase   3R  3 hydroxyphenyloctanoyl CoA, encoded by OKGECE_01915.
- 3 Hydroxyphenyloctanoyl CoA + H2O -> 3 Hydroxy 8 phenyloctanoic acid + Coenzyme A + H+ in the cytosol. R hydroxy phenyl acyl CoA thioesterase  Phenyl C80, encoded by OKGECE_00998.
- 3 Hydroxy 8 phenyloctanoic acid + ATP + Coenzyme A -> 3 Hydroxyphenyloctanoyl CoA + AMP + Diphosphate in the cytosol. R 3 Hydroxyacid Acyl CoA Synthetase  Phenyl C80, no gene assigned.
- 3 Oxophenylnonanoyl CoA + H+ + Nicotinamide adenine dinucleotide phosphate - reduced <-> 3 Hydroxyphenylnonanoyl CoA + Nicotinamide adenine dinucleotide phosphate in the cytosol. R  Hydroxyacyl CoANADP oxidoreductase, encoded by OKGECE_03205.
- 3 Hydroxyphenylnonanoyl CoA <-> H2O + Phenyl nona 2 enoyl CoA in the cytosol. 3 hydroxyacyl Coa dehydratase   3R  3 hydroxyphenylnonanoyl CoA, encoded by OKGECE_01915.
- 3 Hydroxyphenylnonanoyl CoA + H2O -> 3 Hydroxy 9 phenylnonanoic acid + Coenzyme A + H+ in the cytosol. R hydroxy phenyl acyl CoA thioesterase  Phenyl C90, encoded by OKGECE_00998.
- 3 Hydroxy 9 phenylnonanoic acid + ATP + Coenzyme A -> 3 Hydroxyphenylnonanoyl CoA + AMP + Diphosphate in the cytosol. R 3 Hydroxyacid Acyl CoA Synthetase  Phenyl C90, no gene assigned.
- 3 Oxo 6 acetylthiohexanoyl CoA + H+ + Nicotinamide adenine dinucleotide phosphate - reduced <-> 3 Hydroxy 6 acetylthiohexanoyl CoA + Nicotinamide adenine dinucleotide phosphate in the cytosol. R  Hydroxyacyl CoANADP oxidoreductase, encoded by OKGECE_03205.
- 3 Hydroxy 6 acetylthiohexanoyl CoA <-> 6 acetylthiohex 2 enoyl CoA + H2O in the cytosol. 3 hydroxyacyl Coa dehydratase   3R  3 hydroxy 6 acetylthiohexanoyl CoA, encoded by OKGECE_01915.
- 3 Hydroxy 6 acetylthiohexanoyl CoA + H2O -> 3 Hydroxy 6acetylthiohexanoic acid + Coenzyme A + H+ in the cytosol. R hydroxy acetylthio acyl CoA thioesterase  Acetylthio C60, encoded by OKGECE_00998.
- 3 Hydroxy 6acetylthiohexanoic acid + ATP + Coenzyme A -> 3 Hydroxy 6 acetylthiohexanoyl CoA + AMP + Diphosphate in the cytosol. R 3 Hydroxyacid Acyl CoA Synthetase  Acetylthio C60, no gene assigned.
- 3 Hydroxyhexadecanoic acid + ATP + Coenzyme A -> 3 Hydroxyhexadecanoyl CoA + AMP + Diphosphate in the cytosol. R 3 Hydroxyacid Acyl CoA Synthetase  C160, no gene assigned.
- 3 Hydroxyhexadecanoyl CoA <-> H2O + Trans-Hexadec-2-enoyl-CoA in the cytosol. 3 hydroxyacyl Coa dehydratase   3R  3 hydroxyhexadecanoyl CoA, encoded by OKGECE_01915.
- 3 Hydroxyhexadecanoyl CoA + H2O -> 3 Hydroxyhexadecanoic acid + Coenzyme A + H+ in the cytosol. R hydroxy acyl CoA thioesterase  C160, encoded by OKGECE_00998.
- 3 Hydroxy 4 acetylthiobutanoic acid + ATP + Coenzyme A -> 3 Hydroxy 4 acetylthiobutanyl CoA + AMP + Diphosphate in the cytosol. R 3 Hydroxyacid Acyl CoA Synthetase  Acetylthio C40, no gene assigned.
- 3 Hydroxy 4 acetylthiobutanyl CoA <-> 4 acetylthiobut 2 enoyl CoA + H2O in the cytosol. 3 hydroxyacyl Coa dehydratase   3R  3 hydroxy 4 acetylthiobutanoyl CoA, encoded by OKGECE_01915.
- 3 Hydroxy 4 acetylthiobutanyl CoA + H2O -> 3 Hydroxy 4 acetylthiobutanoic acid + Coenzyme A + H+ in the cytosol. R hydroxy acetylthio acyl CoA thioesterase  Acetylthio C40, encoded by OKGECE_00998.

Genes: OKGECE_00998, OKGECE_01915, OKGECE_03205